Arginine and proline metabolism in Saccharomyces cerevisiae S288C
Subsystem of Results_151012_ethanol_0.25_iMM904_NADcorrected_1127_FTHFLm_YPEtoh_g_m_n_c (tlawrence3/Tasmanian-Devil), a genome-scale metabolic model of Saccharomyces cerevisiae S288C. It holds 16 reactions and 12 genes.
The model file names no subsystems; reactions are grouped by the subsystem or pathway that their identifiers have in BiGG, VMH, KEGG or MetaCyc, so a group may be only a fragment of its pathway.

1. Acteylornithine transaminase  irreversible  mitochondrial (R_ACOTAim), EC 2.6.1.11
   N Acetyl L glutamate 5 semialdehyde + L_Glutamate => N2 Acetyl L ornithine + 2_Oxoglutarate  (mitochondrion)
   Genes: ARG8

2. Ornithine transacetylase  irreversible  mitochondrial (R_ORNTACim), EC 2.3.1.35
   N2 Acetyl L ornithine + L_Glutamate => N Acetyl L glutamate + Ornithine  (mitochondrion)
   Genes: ARG7

3. Acetylglutamate kinase  mitochondrial (R_ACGKm), EC 2.7.2.8
   N Acetyl L glutamate => N Acetyl L glutamyl 5 phosphate  (mitochondrion)
   Genes: ARG56

4. N acetylputrescine oxygen oxireductase  deaminating (R_APRTO2), EC 1.4.3.4
   N_Acetylputrescine => N4_Acetylaminobutanal  (cytosol)

5. N4 AcetylaminobutanalNAD oxidoreductase (R_NABTNO), EC 1.2.1.3
   N4_Acetylaminobutanal => 4_Acetamidobutanoate  (cytosol)

6. Argininosuccinate lyase (R_ARGSL), EC 4.3.2.1
   N omega L Arginino succinate <=> L_Arginine + Fumarate  (cytosol)
   Genes: ARG4

7. Carbamoyl-phosphate synthase (glutamine-hydrolysing) (R_CBPS), EC 6.3.5.5
   L_Glutamine + Bicarbonate => Carbamoyl_phosphate + L_Glutamate  (cytosol)
   Genes: (CPA2 and CPA1) or URA2

8. 2-keto-4-methylthiobutyrate transamination (R_UNK3), EC 2.6.1.5, 2.6.1.57
   2 keto 4 methylthiobutyrate + L_Glutamate => 2_Oxoglutarate + L_Methionine  (cytosol)

9. 4-aminobutyrate transaminase (R_ABTA), EC 2.6.1.19
   4_Aminobutanoate + 2_Oxoglutarate => L_Glutamate + Succinic_semialdehyde  (cytosol)
   Genes: UGA1

10. Succinate-semialdehyde dehydrogenase (NADP) (R_SSALy), EC 1.2.1.16, 1.2.1.79
   Succinic_semialdehyde => Succinate  (cytosol)
   Genes: UGA2

11. Ornithine transaminase (R_ORNTA), EC 2.6.1.13
   2_Oxoglutarate + Ornithine => L Glutamate 5 semialdehyde + L_Glutamate  (cytosol)
   Genes: CAR2

12. 5-methylthioribose-1-phosphate isomerase (R_MTRI), EC 5.3.1.23
   5 Methylthio 5 deoxy D ribose 1 phosphate <=> 5 Methylthio 5 deoxy D ribulose 1 phosphate  (cytosol)

13. 5-Methylthio-5-deoxy-D-ribulose 1-phosphate dehydratase (R_MDRPD), EC 4.2.1.109
   5 Methylthio 5 deoxy D ribulose 1 phosphate => 2 3 diketo 5 methylthio 1 phosphopentane  (cytosol)

14. Pyrroline-5-carboxylate reductase (R_P5CR), EC 1.5.1.2
   1 Pyrroline 5 carboxylate => L_Proline  (cytosol)
   Genes: PRO3

15. Proline oxidase  NAD   mitochondrial (R_PRO1xm), EC 1.5.1.2, 1.5.99.8
   L_Proline => 1 Pyrroline 5 carboxylate  (mitochondrion)
   Genes: PUT1

16. Spermidine acetyltransferase (R_SPMDAT1), EC 2.3.1.57
   Acetyl_CoA + Spermidine => N1_Acetylspermidine + Coenzyme_A  (cytosol)